Latilactobacillus_curvatus_ELA214117_testmultiplegenomes (TheMEMOLab/SalmonMicrobialGenomeAtlas_SMGA): Purine synthesis
Organism: Latilactobacillus curvatus
13 reactions and 15 genes.

1. adenylsuccinate lyase (ADSL1r), EC 4.3.2.2
   N6-(1,2-Dicarboxyethyl)-AMP <=> AMP + Fumarate  (cytosol)
   Genes: (Latilactobacillus_curvatus_ELA214117__testmultiplegenomes.RAST.CDS.1190 or Latilactobacillus_curvatus_ELA214117__testmultiplegenomes.RAST.CDS.178) or (Latilactobacillus_curvatus_ELA214117__testmultiplegenomes.RAST.CDS.1190 or Latilactobacillus_curvatus_ELA214117__testmultiplegenomes.RAST.CDS.178)

2. adenylosuccinate lyase (ADSL2r), EC 4.3.2.2
   (S)-2-[5-Amino-1-(5-phospho-D-ribosyl)imidazole-4-carboxamido]succinate <=> 5-Amino-1-(5-Phospho-D-ribosyl)imidazole-4-carboxamide + Fumarate  (cytosol)
   Genes: Latilactobacillus_curvatus_ELA214117__testmultiplegenomes.RAST.CDS.1190 or Latilactobacillus_curvatus_ELA214117__testmultiplegenomes.RAST.CDS.178

3. Phosphoribosylaminoimidazolecarboxamide Formyltransferase (AICART), EC 2.1.2.3
   10-Formyltetrahydrofolate + 5-Amino-1-(5-Phospho-D-ribosyl)imidazole-4-carboxamide <=> 5-Formamido-1-(5-phospho-D-ribosyl)imidazole-4-carboxamide + 5,6,7,8-Tetrahydrofolate  (cytosol)
   Genes: Latilactobacillus_curvatus_ELA214117__testmultiplegenomes.RAST.CDS.170

4. IMP Cyclohydrolase (IMPC), EC 2.1.2.3, 3.5.4.10
   Water + IMP <=> 5-Formamido-1-(5-phospho-D-ribosyl)imidazole-4-carboxamide  (cytosol)
   Genes: Latilactobacillus_curvatus_ELA214117__testmultiplegenomes.RAST.CDS.170

5. 1-(5-Phosphoribosyl)-5-amino-4-imidazolecarboxamide:pyrophosphate phosphoribosyltransferase (AICAMPRT)
   5-Amino-4-imidazolecarboxyamide + 5-Phospho-alpha-D-ribose 1-diphosphate => 5-Amino-1-(5-Phospho-D-ribosyl)imidazole-4-carboxamide + proton + Diphosphate  (cytosol)
   Genes: Latilactobacillus_curvatus_ELA214117__testmultiplegenomes.RAST.CDS.1486

6. phosphoribosylaminoimidazole carboxylase (mutase rxn) (AIRC3), EC 5.4.99.18
   5-amino-1-(5-phospho-D-ribosyl)imidazole-4-carboxylate <=> 5-phosphoribosyl-5-carboxyaminoimidazole  (cytosol)
   Genes: Latilactobacillus_curvatus_ELA214117__testmultiplegenomes.RAST.CDS.180

7. Glutamine Phosphoribosyldiphosphate Amidotransferase (GLUPRT), EC 2.4.2.14
   L-glutamine + Water + 5-Phospho-alpha-D-ribose 1-diphosphate => L-glutamate + Diphosphate + 5-Phospho-beta-D-ribosylamine  (cytosol)
   Genes: Latilactobacillus_curvatus_ELA214117__testmultiplegenomes.RAST.CDS.173

8. phosphoribosylglycinamide synthetase (PRAGS)
   ATP + Glycine + 5-Phospho-beta-D-ribosylamine => ADP + N1-(5-Phospho-D-ribosyl)glycinamide + proton + hydrogenphosphate  (cytosol)
   Genes: Latilactobacillus_curvatus_ELA214117__testmultiplegenomes.RAST.CDS.169

9. phosphoribosylglycinamide formyltransferase, irreversible (GARFTi)
   10-Formyltetrahydrofolate + N1-(5-Phospho-D-ribosyl)glycinamide => N2-Formyl-N1-(5-phospho-D-ribosyl)glycinamide + proton + 5,6,7,8-Tetrahydrofolate  (cytosol)
   Genes: Latilactobacillus_curvatus_ELA214117__testmultiplegenomes.RAST.CDS.171

10. Phosphoribosylformylglycinamidine Synthase (PRFGS), EC 6.3.5.3
   ATP + N2-Formyl-N1-(5-phospho-D-ribosyl)glycinamide + L-glutamine + Water => ADP + 2-(Formamido)-N1-(5-phospho-D-ribosyl)acetamidine + L-glutamate + proton + hydrogenphosphate  (cytosol)
   Genes: Latilactobacillus_curvatus_ELA214117__testmultiplegenomes.RAST.CDS.176 and Latilactobacillus_curvatus_ELA214117__testmultiplegenomes.RAST.CDS.174 and Latilactobacillus_curvatus_ELA214117__testmultiplegenomes.RAST.CDS.175

11. phosphoribosylaminoimidazole synthase (PRAIS), EC 6.3.3.1
   ATP + 2-(Formamido)-N1-(5-phospho-D-ribosyl)acetamidine => ADP + 5-amino-1-(5-phospho-D-ribosyl)imidazole + 2 proton + hydrogenphosphate  (cytosol)
   Genes: Latilactobacillus_curvatus_ELA214117__testmultiplegenomes.RAST.CDS.172

12. phosphoribosylaminoimidazole carboxylase (AIRC2), EC 6.3.4.18
   5-amino-1-(5-phospho-D-ribosyl)imidazole + ATP + Bicarbonate => 5-phosphoribosyl-5-carboxyaminoimidazole + ADP + proton + hydrogenphosphate  (cytosol)
   Genes: Latilactobacillus_curvatus_ELA214117__testmultiplegenomes.RAST.CDS.1191 or Latilactobacillus_curvatus_ELA214117__testmultiplegenomes.RAST.CDS.179

13. phosphoribosylaminoimidazolesuccinocarboxamide synthase (PRASCSi), EC 6.3.2.6
   5-amino-1-(5-phospho-D-ribosyl)imidazole-4-carboxylate + L-aspartate + ATP => (S)-2-[5-Amino-1-(5-phospho-D-ribosyl)imidazole-4-carboxamido]succinate + ADP + proton + hydrogenphosphate  (cytosol)
   Genes: Latilactobacillus_curvatus_ELA214117__testmultiplegenomes.RAST.CDS.177

Genes: Latilactobacillus_curvatus_ELA214117__testmultiplegenomes.RAST.CDS.1190, Latilactobacillus_curvatus_ELA214117__testmultiplegenomes.RAST.CDS.178, Latilactobacillus_curvatus_ELA214117__testmultiplegenomes.RAST.CDS.1486, Latilactobacillus_curvatus_ELA214117__testmultiplegenomes.RAST.CDS.170, Latilactobacillus_curvatus_ELA214117__testmultiplegenomes.RAST.CDS.1191, Latilactobacillus_curvatus_ELA214117__testmultiplegenomes.RAST.CDS.179, Latilactobacillus_curvatus_ELA214117__testmultiplegenomes.RAST.CDS.180, Latilactobacillus_curvatus_ELA214117__testmultiplegenomes.RAST.CDS.171, Latilactobacillus_curvatus_ELA214117__testmultiplegenomes.RAST.CDS.173, Latilactobacillus_curvatus_ELA214117__testmultiplegenomes.RAST.CDS.169, Latilactobacillus_curvatus_ELA214117__testmultiplegenomes.RAST.CDS.172, Latilactobacillus_curvatus_ELA214117__testmultiplegenomes.RAST.CDS.177, Latilactobacillus_curvatus_ELA214117__testmultiplegenomes.RAST.CDS.176, Latilactobacillus_curvatus_ELA214117__testmultiplegenomes.RAST.CDS.174, Latilactobacillus_curvatus_ELA214117__testmultiplegenomes.RAST.CDS.175